Pathway: Terpenoid backbone biosynthesis - Halomonas sp. TD01
KEGG pathway hbp00900
Organism: Halomonas sp. TD01 (Prokaryotes > Bacteria > other Gammaproteobacteria > Halomonas)
Derived from the reference map by orthology, which does not show that the pathway is active here.
Class: Metabolism > Metabolism of terpenoids and polyketides

Terpenoids, also known as isoprenoids, are a large class of natural products consisting of isoprene (C5) units. There are two biosynthetic pathways, the mevalonate pathway and the non-mevalonate pathway or the MEP/DOXP pathway, for the terpenoid building blocks: isopentenyl diphosphate (IPP) and dimethylallyl diphosphate (DMAPP). The action of prenyltransferases then generates higher-order building blocks: geranyl diphosphate (GPP), farsenyl diphosphate (FPP), and geranylgeranyl diphosphate (GGPP), which are the precursors of monoterpenoids (C10), sesquiterpenoids (C15), and diterpenoids (C20), respectively. Condensation of these building blocks gives rise to the precursors of sterols (C30) and carotenoids (C40). The MEP/DOXP pathway is absent in higher animals and fungi, but in green plants the MEP/DOXP and mevalonate pathways co-exist in separate cellular compartments. The MEP/DOXP pathway, operating in the plastids, is responsible for the formation of essential oil monoterpenes and linalyl acetate, some sesquiterpenes, diterpenes, and carotenoids and phytol. The mevalonate pathway, operating in the cytosol, gives rise to triterpenes, sterols, and most sesquiterpenes.

C5 isoprenoid biosynthesis, non-mevalonate pathway (module M00096, partly present)
1) D-Glyceraldehyde 3-phosphate + Pyruvate <=> 1-Deoxy-D-xylulose 5-phosphate. Pyruvate + D-Glyceraldehyde 3-phosphate <=> 1-Deoxy-D-xylulose 5-phosphate + CO2 (R05636, EC 2.2.1.7). Catalysed by 1-deoxy-D-xylulose-5-phosphate synthase: HPTD01_1335.
2) 1-Deoxy-D-xylulose 5-phosphate => 2-C-Methyl-D-erythritol 4-phosphate. 2-C-Methyl-D-erythritol 4-phosphate + NADP+ <=> 1-Deoxy-D-xylulose 5-phosphate + NADPH + H+ (R05688, EC 1.1.1.267). Catalysed by 1-deoxy-D-xylulose-5-phosphate reductoisomerase: HPTD01_630.
3) 2-C-Methyl-D-erythritol 4-phosphate => 4-(Cytidine 5'-diphospho)-2-C-methyl-D-erythritol. 2-C-Methyl-D-erythritol 4-phosphate + CTP <=> 4-(Cytidine 5'-diphospho)-2-C-methyl-D-erythritol + Diphosphate (R05633, EC 2.7.7.60). Catalysed by 2-C-methyl-D-erythritol 4-phosphate cytidylyltransferase: HPTD01_2044.
4) 4-(Cytidine 5'-diphospho)-2-C-methyl-D-erythritol => 2-Phospho-4-(cytidine 5'-diphospho)-2-C-methyl-D-erythritol. 4-(Cytidine 5'-diphospho)-2-C-methyl-D-erythritol + ATP <=> 2-Phospho-4-(cytidine 5'-diphospho)-2-C-methyl-D-erythritol + ADP (R05634, EC 2.7.1.148). Catalysed by 4-diphosphocytidyl-2-C-methyl-D-erythritol kinase: HPTD01_3806.
5) 2-Phospho-4-(cytidine 5'-diphospho)-2-C-methyl-D-erythritol => 2-C-Methyl-D-erythritol 2,4-cyclodiphosphate. 2-Phospho-4-(cytidine 5'-diphospho)-2-C-methyl-D-erythritol <=> 2-C-Methyl-D-erythritol 2,4-cyclodiphosphate + CMP (R05637, EC 4.6.1.12). Catalysed by 2-C-methyl-D-erythritol 2,4-cyclodiphosphate synthase: HPTD01_2045.
6) 2-C-Methyl-D-erythritol 2,4-cyclodiphosphate => 1-Hydroxy-2-methyl-2-butenyl 4-diphosphate. 2-C-Methyl-D-erythritol 2,4-cyclodiphosphate + 2 Reduced ferredoxin <=> 1-Hydroxy-2-methyl-2-butenyl 4-diphosphate + H2O + 2 Oxidized ferredoxin (R08689, EC 1.17.7.1). Catalysed by (E)-4-hydroxy-3-methylbut-2-enyl-diphosphate synthase: HPTD01_497. Alternatively: 1-Hydroxy-2-methyl-2-butenyl 4-diphosphate + H2O + Oxidized flavodoxin <=> 2-C-Methyl-D-erythritol 2,4-cyclodiphosphate + Reduced flavodoxin (R10859, EC 1.17.7.3). Catalysed by (E)-4-hydroxy-3-methylbut-2-enyl-diphosphate synthase: HPTD01_497.
7) 1-Hydroxy-2-methyl-2-butenyl 4-diphosphate => Isopentenyl diphosphate. 1-Hydroxy-2-methyl-2-butenyl 4-diphosphate + 2 Reduced ferredoxin + 2 H+ <=> Isopentenyl diphosphate + 2 Oxidized ferredoxin + H2O (R05884, EC 1.17.7.4). Catalysed by 4-hydroxy-3-methylbut-2-en-1-yl diphosphate reductase: HPTD01_1721.
8) Isopentenyl diphosphate <=> Dimethylallyl diphosphate. Reaction R01123. No gene is listed for this step.

C10-C20 isoprenoid biosynthesis, bacteria (module M00364, partly present)
1) Dimethylallyl diphosphate + Isopentenyl diphosphate => Geranyl diphosphate. Dimethylallyl diphosphate + Isopentenyl diphosphate <=> Diphosphate + Geranyl diphosphate (R01658, EC 2.5.1.1). Catalysed by geranylgeranyl diphosphate synthase, type II: HPTD01_1336.
2) Geranyl diphosphate + Isopentenyl diphosphate => trans,trans-Farnesyl diphosphate. Geranyl diphosphate + Isopentenyl diphosphate <=> Diphosphate + trans,trans-Farnesyl diphosphate (R02003, EC 2.5.1.10). Catalysed by geranylgeranyl diphosphate synthase, type II: HPTD01_1336.
3) trans,trans-Farnesyl diphosphate + Isopentenyl diphosphate => Geranylgeranyl diphosphate. trans,trans-Farnesyl diphosphate + Isopentenyl diphosphate <=> Diphosphate + Geranylgeranyl diphosphate (R02061, EC 2.5.1.29). Catalysed by geranylgeranyl diphosphate synthase, type II: HPTD01_1336.

Further reactions
* Acetyl-CoA <=> Acetoacetyl-CoA. 2 Acetyl-CoA <=> CoA + Acetoacetyl-CoA (R00238, EC 2.3.1.9). Catalysed by acetyl-CoA C-acetyltransferase: HPTD01_3675, HPTD01_3693, HPTD01_792.
* trans-Anhydromevalonate 5-phosphate => Isopentenyl phosphate. trans-Anhydromevalonate 5-phosphate <=> Isopentenyl phosphate + CO2 (R12895, EC 4.1.1.126). Catalysed by flavin prenyltransferase: HPTD01_3437.
* 1-Hydroxy-2-methyl-2-butenyl 4-diphosphate => Dimethylallyl diphosphate. Dimethylallyl diphosphate + 2 Oxidized ferredoxin + H2O <=> 1-Hydroxy-2-methyl-2-butenyl 4-diphosphate + 2 Reduced ferredoxin + 2 H+ (R08210, EC 1.17.7.4). Catalysed by 4-hydroxy-3-methylbut-2-en-1-yl diphosphate reductase: HPTD01_1721.
* trans,trans-Farnesyl diphosphate => di-trans,poly-cis-Undecaprenyl diphosphate. trans,trans-Farnesyl diphosphate + 8 Isopentenyl diphosphate <=> di-trans,poly-cis-Undecaprenyl diphosphate + 8 Diphosphate (R06447, EC 2.5.1.31). Catalysed by undecaprenyl diphosphate synthase: HPTD01_632.
* trans,trans-Farnesyl diphosphate => all-trans-Octaprenyl diphosphate. trans,trans-Farnesyl diphosphate + 5 Isopentenyl diphosphate <=> all-trans-Octaprenyl diphosphate + 5 Diphosphate (R09248, EC 2.5.1.90). Catalysed by octaprenyl-diphosphate synthase: HPTD01_863.

Compounds on the reference map, across all species
Pyruvate; Acetyl-CoA; D-Glyceraldehyde 3-phosphate; Isopentenyl diphosphate; Dimethylallyl diphosphate; Acetoacetyl-CoA; Geranyl diphosphate; Geranylgeranyl diphosphate; (S)-3-Hydroxy-3-methylglutaryl-CoA; (R)-Mevalonate; trans,trans-Farnesyl diphosphate; (R)-5-Phosphomevalonate; (2E,6E)-Farnesol; (R)-5-Diphosphomevalonate; all-trans-Hexaprenyl diphosphate; cis-1,4-Polyisoprene; 2-trans,6-trans-Farnesal; all-trans-Nonaprenyl diphosphate; all-trans-Octaprenyl diphosphate; all-trans-Heptaprenyl diphosphate; Protein C-terminal S-farnesyl-L-cysteine; di-trans,poly-cis-Undecaprenyl diphosphate; Protein C-terminal S-farnesyl-L-cysteine methyl ester; Phytyl diphosphate; ditrans,polycis-Polyprenyl diphosphate; Polyprenol; 2-C-Methyl-D-erythritol 4-phosphate; 4-(Cytidine 5'-diphospho)-2-C-methyl-D-erythritol; 2-Phospho-4-(cytidine 5'-diphospho)-2-C-methyl-D-erythritol; 1-Deoxy-D-xylulose 5-phosphate; 2-C-Methyl-D-erythritol 2,4-cyclodiphosphate; 1-Hydroxy-2-methyl-2-butenyl 4-diphosphate; Isoprene; 2-cis,6-trans-Farnesyl diphosphate; all-trans-Decaprenyl diphosphate; trans,octacis-Decaprenyl diphosphate; Farnesylcysteine; 2-cis,6-cis-Farnesyl diphosphate; tritrans,heptacis-Undecaprenyl diphosphate; trans,polycis-Polyprenyl diphosphate; S-Farnesyl protein; trans,trans-Farnesyl phosphate; Isopentenyl phosphate; (R)-Mevalonate 3-phosphate; (R)-Mevalonate 3,5-bisphosphate; trans-Anhydromevalonate 5-phosphate

Related pathways
* Glycolysis / Gluconeogenesis; Ubiquinone and other terpenoid-quinone biosynthesis; Cysteine and methionine metabolism
